Alanine and aspartate metabolism in Streptococcus intermedius JTH08
Subsystem of AGORA2 Streptococcus intermedius JTH08, a genome-scale metabolic model of Streptococcus intermedius JTH08, version 2.01. It holds 8 reactions and 7 genes.

1. L-alanine dehydrogenase (ALAD_L), EC 1.4.1.1
   L-alanine + Water + Nicotinamide adenine dinucleotide -> proton + Nicotinamide adenine dinucleotide - reduced + Ammonium + Pyruvate  (cytosol)
   Genes: 591365.3.1029.peg

2. Alanine Racemase (ALAR), EC 5.1.1.1
   L-alanine <-> D-alanine  (cytosol)
   Genes: 591365.3.1434.peg

3. D-alanine--D-alanine ligase (EC 6.3.2.4) (ALAALA)
   2 D-alanine + ATP -> ADP + D-Alanyl-D-alanine + proton + hydrogenphosphate  (cytosol)

4. Argininosuccinate Lyase (ARGSL), EC 4.3.2.1
   N(omega)-(L-Arginino)succinate <-> L-arginine + Fumarate  (cytosol)
   Genes: 591365.3.48_25.peg

5. N-Acetyl-L-Aspartate Amidohydrolase (NACASPAH), EC 3.5.1.15
   N-acetyl-L-aspartate(2-) + Water -> Acetate + L-aspartate  (cytosol)
   Genes: g.27005.CDS.1655

6. L-aspartase (ASPT), EC 4.3.1.1
   L-aspartate -> Fumarate + Ammonium  (cytosol)
   Genes: 591365.3.peg.293

7. Aspartate Transaminase (ASPTA), EC 2.6.1.1
   2-Oxoglutarate + L-aspartate <-> L-glutamate + Oxaloacetate  (cytosol)
   Genes: 591365.3.895.peg

8. L-Asparagine Amidohydrolase / Cyanoamino Acid Metabolism / Nitrogen Metabolism Ec:3.5.1.1 Ec:3.5.1.38 (r0127)
   L-asparagine + Water -> L-aspartate + Ammonium  (cytosol)
   Genes: 591365.3.1432_15.peg

Genes: 591365.3.1029.peg, 591365.3.1434.peg, 591365.3.48_25.peg, 591365.3.peg.293, 591365.3.895.peg, g.27005.CDS.1655, 591365.3.1432_15.peg